Pantothenate and CoA biosynthesis in Treponema pallidum subsp. pallidum (strain SS14)
Subsystem of Path2Models BMID000000141311, a genome-scale metabolic model of Treponema pallidum subsp. pallidum (strain SS14). It holds 7 reactions and 4 genes.
The model assigns no subsystems; reactions are grouped by the KEGG pathway of their KEGG reaction, so a group may be only a fragment of its pathway. Arrows are two-way because the pipeline did not curate directions.

reaction | equation | compartment | EC | gene rule | PMID
ATP:dephospho-CoA 3'-phosphotransferase | H(+) + CoA + ADP ⇌ ATP + 3'-dephospho-CoA(2-) | intracellular | 2.7.1.24 | TPASS_0296 | -
ATP:pantetheine-4'-phosphate adenylyltransferase | H(+) + ATP + D-pantetheine 4'-phosphate ⇌ diphosphate(3-) + 3'-dephospho-CoA(2-) | intracellular | 2.7.7.3 | TPASS_0283 | -
Dephospho-CoA nucleotidohydrolase | H2O + 3'-dephospho-CoA(2-) ⇌ 2 H(+) + AMP + D-pantetheine 4'-phosphate | intracellular | 3.6.1.9 | TPASS_0283 | -
ATP:pantothenate 4'-phosphotransferase | H(+) + D-pantetheine 4'-phosphate + ADP ⇌ pantetheine + ATP | intracellular | 2.7.1.33, 2.7.1.34 | TPASS_0431 | -
CoA:apo-[acyl-carrier-protein] pantetheinephosphotransferase | CoA + apo-[acyl-carrier protein] ⇌ adenosine 3',5'-bisphosphate + holo-[acyl-carrier protein] | intracellular | 2.7.8.-, 2.7.8.7 | TPASS_0828 | -
ATP:pantothenate 4'-phosphotransferase | H(+) + N-[(R)-4-phosphonatopantothenoyl]-L-cysteinate + ADP ⇌ ATP + N-[(R)-pantothenoyl]-L-cysteinate | intracellular | 2.7.1.33 | TPASS_0431 | -
ATP:pantothenate 4'-phosphotransferase | H(+) + (R)-4'-phosphopantothenate + ADP ⇌ ATP + (R)-pantothenate | intracellular | 2.7.1.33 | TPASS_0431 | -